EMBL GEMs Kurthia massiliensis JC30T: Purine and Pyrimidine Biosynthesis
Organism: Kurthia massiliensis JC30T
18 reactions and 19 genes.
The model file names no subsystems; reactions are grouped by the subsystem or pathway that their identifiers have in BiGG, VMH, KEGG or MetaCyc, so a group may be only a fragment of its pathway.

reaction | equation | compartment | EC | gene rule | PMID
ASPCT: Aspartate carbamoyltransferase | L-Aspartate + Carbamoyl phosphate → N-Carbamoyl-L-aspartate + H+ + Phosphate | cytosol | 2.1.3.2 | WP_010286534.1 | -
DHORTS: Dihydroorotase | (S)-Dihydroorotate + H2O ⇌ N-Carbamoyl-L-aspartate + H+ | cytosol | 3.5.2.3 | WP_010286530.1 | -
CTPS2: CTP synthase (glutamine) | ATP + L-Glutamine + H2O + UTP → ADP + CTP + L-Glutamate + 2 H+ + Phosphate | cytosol | 6.3.4.2 | WP_010287102.1 | -
DHORDi: Dihydoorotic acid dehydrogenase  irreversible | (S)-Dihydroorotate + O2 → Hydrogen peroxide + Orotate | cytosol | 1.3.99.11 | WP_010286526.1 and WP_010286527.1 | -
ORPT: Orotate phosphoribosyltransferase | Orotidine 5'-phosphate + Diphosphate ⇌ Orotate + 5-Phospho-alpha-D-ribose 1-diphosphate | cytosol | 2.4.2.10 | WP_010286521.1 | -
GLUPRT: Glutamine phosphoribosyldiphosphate amidotransferase | L-Glutamine + H2O + 5-Phospho-alpha-D-ribose 1-diphosphate → L-Glutamate + Diphosphate + 5-Phospho-beta-D-ribosylamine | cytosol | 2.4.2.14 | WP_010290924.1 | -
PRAGSr: Phosphoribosylglycinamide synthase | ATP + Glycine + 5-Phospho-beta-D-ribosylamine ⇌ ADP + N1-(5-Phospho-D-ribosyl)glycinamide + H+ + Phosphate | cytosol | 6.3.4.13 | WP_010290919.1 | -
GARFT: Phosphoribosylglycinamide formyltransferase | 10-Formyltetrahydrofolate + N1-(5-Phospho-D-ribosyl)glycinamide ⇌ N2-Formyl-N1-(5-phospho-D-ribosyl)glycinamide + H+ + 5,6,7,8-Tetrahydrofolate | cytosol | 2.1.2.2 | WP_044504972.1 | -
AICART: Phosphoribosylaminoimidazolecarboxamide formyltransferase | 10-Formyltetrahydrofolate + 5-Amino-1-(5-Phospho-D-ribosyl)imidazole-4-carboxamide ⇌ 5-Formamido-1-(5-phospho-D-ribosyl)imidazole-4-carboxamide + 5,6,7,8-Tetrahydrofolate | cytosol | 2.1.2.3 | WP_010290920.1 | -
OMPDC: Orotidine-5'-phosphate decarboxylase | H+ + Orotidine 5'-phosphate → CO2 + UMP | cytosol | 4.1.1.23 | WP_010286523.1 | -
PRASCSi: Phosphoribosylaminoimidazolesuccinocarboxamide synthase | 5-amino-1-(5-phospho-D-ribosyl)imidazole-4-carboxylate + L-Aspartate + ATP → (S)-2-[5-Amino-1-(5-phospho-D-ribosyl)imidazole-4-carboxamido]succinate + ADP + H+ + Phosphate | cytosol | 6.3.2.6 | WP_010286045.1 or WP_010290928.1 | -
ADSL2r: Adenylosuccinate lyase | (S)-2-[5-Amino-1-(5-phospho-D-ribosyl)imidazole-4-carboxamido]succinate ⇌ 5-Amino-1-(5-Phospho-D-ribosyl)imidazole-4-carboxamide + Fumarate | cytosol | 4.3.2.2 | WP_010290931.1 | -
ADSL1r: Adenylsuccinate lyase | N6-(1,2-Dicarboxyethyl)-AMP ⇌ AMP + Fumarate | cytosol | 4.3.2.2 | WP_010290931.1 | -
ADSS: Adenylosuccinate synthase | L-Aspartate + GTP + IMP → N6-(1,2-Dicarboxyethyl)-AMP + GDP + 2 H+ + Phosphate | cytosol | 6.3.4.4 | WP_010290546.1 | -
GK2: Guanylate kinase  GMPdATP | DATP + GMP ⇌ DADP + GDP | cytosol | 2.7.4.8 | WP_010286510.1 | -
GMPR: GMP reductase | GMP + 2 H+ + Nicotinamide adenine dinucleotide phosphate - reduced → IMP + Nicotinamide adenine dinucleotide phosphate + Ammonium | cytosol | 1.7.1.7 | WP_010290505.1 | -
IMPD: IMP dehydrogenase | H2O + IMP + Nicotinamide adenine dinucleotide → H+ + Nicotinamide adenine dinucleotide - reduced + Xanthosine 5'-phosphate | cytosol | 1.1.1.205 | WP_010291292.1 | -
GMPS2: GMP synthase | ATP + L-Glutamine + H2O + Xanthosine 5'-phosphate → AMP + L-Glutamate + GMP + 2 H+ + Diphosphate | cytosol | 6.3.5.2 | WP_010291088.1 | -

Genes: WP_010290931.1, WP_010290546.1, WP_010290920.1, WP_010286534.1, WP_010287102.1, WP_010286526.1, WP_010286527.1, WP_010286530.1, WP_044504972.1, WP_010286510.1, WP_010290924.1, WP_010290505.1, WP_010291088.1, WP_010291292.1, WP_010286523.1, WP_010286521.1, WP_010290919.1, WP_010286045.1, WP_010290928.1